EMBL GEMs Trueperella pyogenes TP6375: Pyruvate metabolism
Organism: Trueperella pyogenes TP6375
7 reactions and 6 genes.
The model file names no subsystems; reactions are grouped by the subsystem or pathway that their identifiers have in BiGG, VMH, KEGG or MetaCyc, so a group may be only a fragment of its pathway.

1. Acetate kinase (ACKr), EC 2.7.2.15
   Acetate + ATP <-> Acetyl phosphate + ADP  (cytosol)
   Genes: WP_025296213.1

2. Phosphotransacetylase (PTAr), EC 2.3.1.8
   Acetyl-CoA + Phosphate <-> Acetyl phosphate + CoA  (cytosol)
   Genes: WP_025296212.1

3. D-Lactaldehyde NAD+ oxidoreductase (glutathione-formylating) (LALDO)
   Reduced glutathione + D-Lactaldehyde + NAD+ <-> H+ + (R)-S-Lactoylglutathione + NADH  (cytosol)
   Genes: WP_051521928.1

4. Oxaloacetate decarboxylase (OAADC), EC 4.1.1.3
   H+ + Oxaloacetate -> CO2 + Pyruvate  (cytosol)
   Genes: WP_025296723.1

5. Pyruvate formate lyase (PFL), EC 2.3.1.54
   CoA + Pyruvate -> Acetyl-CoA + Formate  (cytosol)
   Genes: WP_024964302.1 or (WP_024964302.1 and WP_080312215.1)

6. Acetaldehyde dehydrogenase (ADHEr)
   Acetyl-CoA + 2 H+ + 2 NADH -> CoA + Ethanol + 2 NAD+  (cytosol)

7. Alcohol dehydrogenase (ethanol) (ALCD2x), EC 1.1.1.71
   Ethanol + NAD+ <-> Acetaldehyde + H+ + NADH  (cytosol)
   Genes: WP_051521928.1

Genes: WP_025296213.1, WP_051521928.1, WP_025296723.1, WP_024964302.1, WP_080312215.1, WP_025296212.1